# Metabolic pathways - Exiguobacterium sp. MH3 (part 3 of 6)
KEGG pathway exm01100
Organism: Exiguobacterium sp. MH3 (Prokaryotes > Bacteria > Bacilli > Exiguobacterium)
Genes are placed on KEGG's reference pathway by orthology. The organism may not use every step.

Tetrahydrofolate biosynthesis, GTP => THF (module M00126, partly present)
Alternative to steps 5-6: 7,8-Dihydroneopterin 3'-triphosphate <=> 7,8-Dihydroneopterin. 7,8-Dihydroneopterin 3'-triphosphate + 3 H2O <=> 7,8-Dihydroneopterin + 3 Orthophosphate (R04620, EC 3.1.3.1). Catalysed by alkaline phosphatase: U719_01385, U719_14770.
7) 7,8-Dihydroneopterin <=> 6-(Hydroxymethyl)-7,8-dihydropterin. 7,8-Dihydroneopterin <=> Glycolaldehyde + 6-(Hydroxymethyl)-7,8-dihydropterin (R03504, EC 4.1.2.25). Catalysed by 7,8-dihydroneopterin aldolase/epimerase/oxygenase: U719_00230.
8) 6-(Hydroxymethyl)-7,8-dihydropterin <=> 6-Hydroxymethyl-7,8-dihydropterin diphosphate. ATP + 6-(Hydroxymethyl)-7,8-dihydropterin <=> AMP + 6-Hydroxymethyl-7,8-dihydropterin diphosphate (R03503, EC 2.7.6.3). Catalysed by 2-amino-4-hydroxy-6-hydroxymethyldihydropteridine diphosphokinase: U719_00235.
9) From the product of step 7: 6-(Hydroxymethyl)-7,8-dihydropterin <=> Dihydropteroate. 6-(Hydroxymethyl)-7,8-dihydropterin + 4-Aminobenzoate <=> Dihydropteroate + H2O (R03066, EC 2.5.1.15). Catalysed by dihydropteroate synthase: U719_00225.
10) From the product of step 8: 6-Hydroxymethyl-7,8-dihydropterin diphosphate <=> Dihydropteroate. 6-Hydroxymethyl-7,8-dihydropterin diphosphate + 4-Aminobenzoate <=> Diphosphate + Dihydropteroate (R03067, EC 2.5.1.15). Catalysed by dihydropteroate synthase: U719_00225.
11) Dihydropteroate <=> Dihydrofolate. Reaction R02237. No gene is listed for this step.
12) Dihydrofolate <=> Tetrahydrofolate. Tetrahydrofolate + NAD+ <=> Dihydrofolate + NADH + H+ (R00936, EC 1.5.1.3). Catalysed by dihydrofolate reductase: U719_09925. Alternatively: Tetrahydrofolate + NADP+ <=> Dihydrofolate + NADPH + H+ (R00939, EC 1.5.1.3). Catalysed by dihydrofolate reductase: U719_09925.

Pentose phosphate pathway (Pentose phosphate cycle) (module M00004, partly present)
1) beta-D-Glucose 6-phosphate <=> D-Glucono-1,5-lactone 6-phosphate. Reaction R02736 or R10907. No gene is listed for this step.
2) D-Glucono-1,5-lactone 6-phosphate <=> 6-Phospho-D-gluconate. Reaction R02035. No gene is listed for this step.
3) 6-Phospho-D-gluconate <=> D-Ribulose 5-phosphate. 6-Phospho-D-gluconate + NADP+ <=> D-Ribulose 5-phosphate + CO2 + NADPH + H+ (R01528, EC 1.1.1.44). Catalysed by 6-phosphogluconate dehydrogenase: U719_16295. Alternatively: 6-Phospho-D-gluconate + NAD+ <=> D-Ribulose 5-phosphate + CO2 + NADH + H+ (R10221, EC 1.1.1.343). Catalysed by 6-phosphogluconate dehydrogenase: U719_16295.
4) D-Ribulose 5-phosphate <=> D-Xylulose 5-phosphate. Reaction R01529 (U719_10835), as in step 4 of module M00007.
5) From the product of step 3: D-Ribulose 5-phosphate <=> D-Ribose 5-phosphate. Reaction R01056 (U719_05945, U719_14695), as in step 5 of module M00007.
6) D-Ribose 5-phosphate + D-Xylulose 5-phosphate <=> Sedoheptulose 7-phosphate + D-Glyceraldehyde 3-phosphate. Reaction R01641 (U719_05725), as in step 3 of module M00007.
7) Sedoheptulose 7-phosphate + D-Glyceraldehyde 3-phosphate <=> D-Erythrose 4-phosphate + D-Fructose 6-phosphate. Reaction R08575 (U719_14895), as in step 2 of module M00007.
8) D-Erythrose 4-phosphate + D-Xylulose 5-phosphate <=> D-Fructose 6-phosphate + D-Glyceraldehyde 3-phosphate. Reaction R01067 (U719_05725), as in step 1 of module M00007.
9) D-Fructose 6-phosphate <=> alpha-D-Glucose 6-phosphate. Reaction R13199 (pgi), as in step 2 of module M00001.
10) alpha-D-Glucose 6-phosphate <=> beta-D-Glucose 6-phosphate (R02739, EC 5.3.1.9). Catalysed by glucose-6-phosphate isomerase: pgi.

Lysine biosynthesis, succinyl-DAP pathway, aspartate => lysine (module M00016, partly present)
1) L-Aspartate <=> 4-Phospho-L-aspartate. ATP + L-Aspartate <=> ADP + 4-Phospho-L-aspartate (R00480, EC 2.7.2.4). Catalysed by aspartate kinase: U719_02550.
2) 4-Phospho-L-aspartate <=> L-Aspartate 4-semialdehyde. L-Aspartate 4-semialdehyde + Orthophosphate + NADP+ <=> 4-Phospho-L-aspartate + NADPH + H+ (R02291, EC 1.2.1.11). Catalysed by aspartate-semialdehyde dehydrogenase: U719_02555.
3) L-Aspartate 4-semialdehyde <=> (2S,4S)-4-Hydroxy-2,3,4,5-tetrahydrodipicolinate. L-Aspartate 4-semialdehyde + Pyruvate <=> (2S,4S)-4-Hydroxy-2,3,4,5-tetrahydrodipicolinate + H2O (R10147, EC 4.3.3.7). Catalysed by 4-hydroxy-tetrahydrodipicolinate synthase: U719_02560.
4) (2S,4S)-4-Hydroxy-2,3,4,5-tetrahydrodipicolinate <=> 2,3,4,5-Tetrahydrodipicolinate. 2,3,4,5-Tetrahydrodipicolinate + NAD+ + H2O <=> (2S,4S)-4-Hydroxy-2,3,4,5-tetrahydrodipicolinate + NADH + H+ (R04198, EC 1.17.1.8). Catalysed by 4-hydroxy-tetrahydrodipicolinate reductase: U719_02565. Alternatively: 2,3,4,5-Tetrahydrodipicolinate + NADP+ + H2O <=> (2S,4S)-4-Hydroxy-2,3,4,5-tetrahydrodipicolinate + NADPH + H+ (R04199, EC 1.17.1.8). Catalysed by 4-hydroxy-tetrahydrodipicolinate reductase: U719_02565.
5) 2,3,4,5-Tetrahydrodipicolinate <=> N-Succinyl-2-L-amino-6-oxoheptanedioate. Succinyl-CoA + 2,3,4,5-Tetrahydrodipicolinate + H2O <=> CoA + N-Succinyl-2-L-amino-6-oxoheptanedioate (R04365, EC 2.3.1.117). Catalysed by 2,3,4,5-tetrahydropyridine-2,6-dicarboxylate N-succinyltransferase: U719_02570.
6) N-Succinyl-2-L-amino-6-oxoheptanedioate <=> N-Succinyl-LL-2,6-diaminoheptanedioate. N-Succinyl-LL-2,6-diaminoheptanedioate + 2-Oxoglutarate <=> N-Succinyl-2-L-amino-6-oxoheptanedioate + L-Glutamate (R04475, EC 2.6.1.17). Catalysed by acetylornithine/N-succinyldiaminopimelate aminotransferase: argD.
7) N-Succinyl-LL-2,6-diaminoheptanedioate <=> LL-2,6-Diaminoheptanedioate. N-Succinyl-LL-2,6-diaminoheptanedioate + H2O <=> Succinate + LL-2,6-Diaminoheptanedioate (R02734, EC 3.5.1.18). Catalysed by succinyl-diaminopimelate desuccinylase: U719_12545, U719_16235.
8) LL-2,6-Diaminoheptanedioate <=> meso-2,6-Diaminoheptanedioate. Reaction R02735. No gene is listed for this step.
9) meso-2,6-Diaminoheptanedioate <=> L-Lysine. meso-2,6-Diaminoheptanedioate <=> L-Lysine + CO2 (R00451, EC 4.1.1.20). Catalysed by diaminopimelate decarboxylase: U719_02585.

Heme biosynthesis, plants and bacteria, glutamate => heme (module M00121, partly present)
1) L-Glutamate <=> L-Glutamyl-tRNA(Glu). tRNA(Glu) + L-Glutamate + ATP <=> L-Glutamyl-tRNA(Glu) + Diphosphate + AMP (R05578, EC 6.1.1.24). Catalysed by nondiscriminating glutamyl-tRNA synthetase: U719_00370.
2) L-Glutamyl-tRNA(Glu) <=> (S)-4-Amino-5-oxopentanoate. Reaction R04109 (U719_11920), as in step 1 of module M00926.
3) (S)-4-Amino-5-oxopentanoate <=> 5-Aminolevulinate. Reaction R02272 (U719_03425, U719_11900), as in step 2 of module M00926.
4) 5-Aminolevulinate <=> Porphobilinogen. Reaction R00036 (U719_11905), as in step 3 of module M00926.
5) Porphobilinogen <=> Hydroxymethylbilane. Reaction R00084 (U719_11915), as in step 4 of module M00926.
6) Hydroxymethylbilane <=> Uroporphyrinogen III. Reaction R03165 (U719_11910), as in step 5 of module M00926.
7) Uroporphyrinogen III <=> Coproporphyrinogen III. Reaction R03197 (hemE), as in step 6 of module M00926.
8) Coproporphyrinogen III <=> Protoporphyrinogen IX. Reaction R03220 or R06895. No gene is listed for this step.
9) Protoporphyrinogen IX <=> Protoporphyrin. Protoporphyrinogen IX + 3 Oxygen <=> Protoporphyrin + 3 Hydrogen peroxide (R03222, EC 1.3.3.4). Catalysed by protoporphyrinogen/coproporphyrinogen III oxidase: U719_03725.
10) Protoporphyrin <=> Heme. Protoporphyrin + Fe2+ <=> Heme + 2 H+ (R00310, EC 4.98.1.1). Catalysed by protoporphyrin/coproporphyrin ferrochelatase: U719_03720.

C5 isoprenoid biosynthesis, non-mevalonate pathway (module M00096, partly present)
1) D-Glyceraldehyde 3-phosphate + Pyruvate <=> 1-Deoxy-D-xylulose 5-phosphate. Pyruvate + D-Glyceraldehyde 3-phosphate <=> 1-Deoxy-D-xylulose 5-phosphate + CO2 (R05636, EC 2.2.1.7). Catalysed by 1-deoxy-D-xylulose-5-phosphate synthase: U719_04750.
2) 1-Deoxy-D-xylulose 5-phosphate <=> 2-C-Methyl-D-erythritol 4-phosphate. 2-C-Methyl-D-erythritol 4-phosphate + NADP+ <=> 1-Deoxy-D-xylulose 5-phosphate + NADPH + H+ (R05688, EC 1.1.1.267). Catalysed by 1-deoxy-D-xylulose-5-phosphate reductoisomerase: U719_10455.
3) 2-C-Methyl-D-erythritol 4-phosphate <=> 4-(Cytidine 5'-diphospho)-2-C-methyl-D-erythritol. 2-C-Methyl-D-erythritol 4-phosphate + CTP <=> 4-(Cytidine 5'-diphospho)-2-C-methyl-D-erythritol + Diphosphate (R05633, EC 2.7.7.60). Catalysed by 2-C-methyl-D-erythritol 4-phosphate cytidylyltransferase: U719_00360.
4) 4-(Cytidine 5'-diphospho)-2-C-methyl-D-erythritol <=> 2-Phospho-4-(cytidine 5'-diphospho)-2-C-methyl-D-erythritol. 4-(Cytidine 5'-diphospho)-2-C-methyl-D-erythritol + ATP <=> 2-Phospho-4-(cytidine 5'-diphospho)-2-C-methyl-D-erythritol + ADP (R05634, EC 2.7.1.148). Catalysed by 4-diphosphocytidyl-2-C-methyl-D-erythritol kinase: ipk (U719_00105).
5) 2-Phospho-4-(cytidine 5'-diphospho)-2-C-methyl-D-erythritol <=> 2-C-Methyl-D-erythritol 2,4-cyclodiphosphate. 2-Phospho-4-(cytidine 5'-diphospho)-2-C-methyl-D-erythritol <=> 2-C-Methyl-D-erythritol 2,4-cyclodiphosphate + CMP (R05637, EC 4.6.1.12). Catalysed by 2-C-methyl-D-erythritol 2,4-cyclodiphosphate synthase: ispF (U719_00365).
6) 2-C-Methyl-D-erythritol 2,4-cyclodiphosphate <=> 1-Hydroxy-2-methyl-2-butenyl 4-diphosphate. 2-C-Methyl-D-erythritol 2,4-cyclodiphosphate + 2 Reduced ferredoxin <=> 1-Hydroxy-2-methyl-2-butenyl 4-diphosphate + H2O + 2 Oxidized ferredoxin (R08689, EC 1.17.7.1). Catalysed by (E)-4-hydroxy-3-methylbut-2-enyl-diphosphate synthase: U719_04470. Alternatively: 1-Hydroxy-2-methyl-2-butenyl 4-diphosphate + H2O + Oxidized flavodoxin <=> 2-C-Methyl-D-erythritol 2,4-cyclodiphosphate + Reduced flavodoxin (R10859, EC 1.17.7.3). Catalysed by (E)-4-hydroxy-3-methylbut-2-enyl-diphosphate synthase: U719_04470.
7) 1-Hydroxy-2-methyl-2-butenyl 4-diphosphate <=> Isopentenyl diphosphate. 1-Hydroxy-2-methyl-2-butenyl 4-diphosphate + 2 Reduced ferredoxin + 2 H+ <=> Isopentenyl diphosphate + 2 Oxidized ferredoxin + H2O (R05884, EC 1.17.7.4). Catalysed by 4-hydroxy-3-methylbut-2-en-1-yl diphosphate reductase: U719_04390.
8) Isopentenyl diphosphate <=> Dimethylallyl diphosphate. Reaction R01123. No gene is listed for this step.

Pimeloyl-ACP biosynthesis, BioC-BioH pathway, malonyl-ACP => pimeloyl-ACP (module M00572, partly present)
1) Malonyl-[acyl-carrier protein] <=> Malonyl-[acp] methyl ester. Reaction R09543. No gene is listed for this step.
2) Malonyl-[acp] methyl ester <=> 3-Ketoglutaryl-[acp] methyl ester. Malonyl-[acp] methyl ester + Malonyl-[acyl-carrier protein] <=> 3-Ketoglutaryl-[acp] methyl ester + CO2 + Acyl-carrier protein (R10115, EC 2.3.1.179). Catalysed by 3-oxoacyl-[acyl-carrier-protein] synthase II: U719_11545.
3) 3-Ketoglutaryl-[acp] methyl ester <=> 3-Hydroxyglutaryl-[acp] methyl ester. 3-Ketoglutaryl-[acp] methyl ester + NADPH + H+ <=> 3-Hydroxyglutaryl-[acp] methyl ester + NADP+ (R10116, EC 1.1.1.100). Catalysed by 3-oxoacyl-[acyl-carrier protein] reductase: U719_05330, U719_09500, U719_10770, fabG.
4) 3-Hydroxyglutaryl-[acp] methyl ester <=> Enoylglutaryl-[acp] methyl ester. 3-Hydroxyglutaryl-[acp] methyl ester <=> Enoylglutaryl-[acp] methyl ester + H2O (R10117, EC 4.2.1.59). Catalysed by 3-hydroxyacyl-[acyl-carrier-protein] dehydratase: U719_14520.
5) Enoylglutaryl-[acp] methyl ester <=> Glutaryl-[acp] methyl ester. Enoylglutaryl-[acp] methyl ester + NADPH + H+ <=> Glutaryl-[acp] methyl ester + NADP+ (R10118, EC 1.3.1.10). Catalysed by enoyl-[acyl-carrier protein] reductase I: U719_11425.
6) Glutaryl-[acp] methyl ester <=> 3-Ketopimeloyl-[acp] methyl ester. Glutaryl-[acp] methyl ester + Malonyl-[acyl-carrier protein] <=> 3-Ketopimeloyl-[acp] methyl ester + CO2 + Acyl-carrier protein (R10119, EC 2.3.1.179). Catalysed by 3-oxoacyl-[acyl-carrier-protein] synthase II: U719_11545.
7) 3-Ketopimeloyl-[acp] methyl ester <=> 3-Hydroxypimeloyl-[acp] methyl ester. 3-Ketopimeloyl-[acp] methyl ester + NADPH + H+ <=> 3-Hydroxypimeloyl-[acp] methyl ester + NADP+ (R10120, EC 1.1.1.100). Catalysed by 3-oxoacyl-[acyl-carrier protein] reductase: U719_05330, U719_09500, U719_10770, fabG.
8) 3-Hydroxypimeloyl-[acp] methyl ester <=> Enoylpimeloyl-[acp] methyl ester. 3-Hydroxypimeloyl-[acp] methyl ester <=> Enoylpimeloyl-[acp] methyl ester + H2O (R10121, EC 4.2.1.59). Catalysed by 3-hydroxyacyl-[acyl-carrier-protein] dehydratase: U719_14520.
9) Enoylpimeloyl-[acp] methyl ester <=> Pimeloyl-[acyl-carrier protein] methyl ester. Enoylpimeloyl-[acp] methyl ester + NADPH + H+ <=> Pimeloyl-[acyl-carrier protein] methyl ester + NADP+ (R10122, EC 1.3.1.10). Catalysed by enoyl-[acyl-carrier protein] reductase I: U719_11425.
10) Pimeloyl-[acyl-carrier protein] methyl ester <=> Pimeloyl-[acyl-carrier protein]. Reaction R09725. No gene is listed for this step.

Menaquinone biosynthesis, chorismate (+ polyprenyl-PP) => menaquinol (module M00116, partly present)
1) Chorismate <=> Isochorismate (R01717, EC 5.4.4.2). Catalysed by menaquinone-specific isochorismate synthase: U719_03275.
2) Isochorismate <=> 2-Succinyl-5-enolpyruvyl-6-hydroxy-3-cyclohexene-1-carboxylate. Isochorismate + 2-Oxoglutarate <=> 2-Succinyl-5-enolpyruvyl-6-hydroxy-3-cyclohexene-1-carboxylate + CO2 (R08165, EC 2.2.1.9). Catalysed by 2-succinyl-5-enolpyruvyl-6-hydroxy-3-cyclohexene-1-carboxylate synthase: U719_03270.
3) 2-Succinyl-5-enolpyruvyl-6-hydroxy-3-cyclohexene-1-carboxylate <=> (1R,6R)-6-Hydroxy-2-succinylcyclohexa-2,4-diene-1-carboxylate. Reaction R08166. No gene is listed for this step.
4) (1R,6R)-6-Hydroxy-2-succinylcyclohexa-2,4-diene-1-carboxylate <=> 2-Succinylbenzoate. 2-Succinylbenzoate + H2O <=> (1R,6R)-6-Hydroxy-2-succinylcyclohexa-2,4-diene-1-carboxylate (R04031, EC 4.2.1.113). Catalysed by o-succinylbenzoate synthase: U719_03250.
5) 2-Succinylbenzoate <=> 2-Succinylbenzoyl-CoA. ATP + 2-Succinylbenzoate + CoA <=> AMP + Diphosphate + 2-Succinylbenzoyl-CoA (R04030, EC 6.2.1.26). Catalysed by o-succinylbenzoate---CoA ligase: U719_03255.
6) 2-Succinylbenzoyl-CoA <=> 1,4-Dihydroxy-2-naphthoyl-CoA. 2-Succinylbenzoyl-CoA <=> 1,4-Dihydroxy-2-naphthoyl-CoA + H2O (R07263, EC 4.1.3.36). Catalysed by naphthoate synthase: U719_03260.
7) 1,4-Dihydroxy-2-naphthoyl-CoA <=> 1,4-Dihydroxy-2-naphthoate. Reaction R07262. No gene is listed for this step.
8) 1,4-Dihydroxy-2-naphthoate + all-trans-Polyprenyl diphosphate <=> Demethylmenaquinol. all-trans-Polyprenyl diphosphate + 1,4-Dihydroxy-2-naphthoate <=> Demethylmenaquinol + Diphosphate + CO2 (R10757, EC 2.5.1.74). Catalysed by 1,4-dihydroxy-2-naphthoate polyprenyltransferase: U719_03280.
9) Demethylmenaquinol <=> Menaquinol. Demethylmenaquinol + S-Adenosyl-L-methionine <=> Menaquinol + S-Adenosyl-L-homocysteine (R09736, EC 2.1.1.163). Catalysed by demethylmenaquinone methyltransferase / 2-methoxy-6-polyprenyl-1,4-benzoquinol methylase: U719_10215.

De novo pyrimidine biosynthesis, glutamine (+ PRPP) => UMP (module M00051, partly present)
1) L-Glutamine <=> Carbamoyl phosphate. 2 ATP + L-Glutamine + HCO3- + H2O <=> 2 ADP + Orthophosphate + L-Glutamate + Carbamoyl phosphate (R00575, EC 6.3.5.5). Catalysed by carbamoyl-phosphate synthase large subunit: carB (U719_02995), U719_10950, U719_14145; carbamoyl-phosphate synthase small subunit: U719_02990, U719_10955.
2) Carbamoyl phosphate <=> N-Carbamoyl-L-aspartate. Carbamoyl phosphate + L-Aspartate <=> Orthophosphate + N-Carbamoyl-L-aspartate (R01397, EC 2.1.3.2). Catalysed by aspartate carbamoyltransferase catalytic subunit: U719_10965.
3) N-Carbamoyl-L-aspartate <=> (S)-Dihydroorotate. (S)-Dihydroorotate + H2O <=> N-Carbamoyl-L-aspartate (R01993, EC 3.5.2.3). Catalysed by dihydroorotase: U719_10960.
4) (S)-Dihydroorotate <=> Orotate. (S)-Dihydroorotate + NAD+ <=> Orotate + H+ + NADH (R01869, EC 1.3.1.14). Catalysed by dihydroorotate dehydrogenase electron transfer subunit: U719_10945; dihydroorotate dehydrogenase (NAD+) catalytic subunit: U719_10940.
5) Orotate + 5-Phospho-alpha-D-ribose 1-diphosphate <=> Orotidine 5'-phosphate. Orotidine 5'-phosphate + Diphosphate <=> Orotate + 5-Phospho-alpha-D-ribose 1-diphosphate (R01870, EC 2.4.2.10). Catalysed by orotate phosphoribosyltransferase: U719_10930.
6) Orotidine 5'-phosphate <=> UMP. Orotidine 5'-phosphate <=> UMP + CO2 (R00965, EC 4.1.1.23). Catalysed by orotidine-5'-phosphate decarboxylase: U719_10935.

NAD biosynthesis, tryptophan => quinolinate => NAD (module M00912, partly present)
1) L-Tryptophan <=> L-Formylkynurenine. L-Tryptophan + Oxygen <=> L-Formylkynurenine (R00678, EC 1.13.11.11). Catalysed by tryptophan 2,3-dioxygenase: U719_00945.
2) L-Formylkynurenine <=> L-Kynurenine. L-Formylkynurenine + H2O <=> Formate + L-Kynurenine (R01959, EC 3.5.1.9). Catalysed by arylformamidase: U719_00940.
3) L-Kynurenine <=> 3-Hydroxy-L-kynurenine. Reaction R01960. No gene is listed for this step.
4) 3-Hydroxy-L-kynurenine <=> 3-Hydroxyanthranilate. 3-Hydroxy-L-kynurenine + H2O <=> 3-Hydroxyanthranilate + L-Alanine (R02668, EC 3.7.1.3). Catalysed by kynureninase: U719_00955.
5) 3-Hydroxyanthranilate <=> 2-Amino-3-carboxymuconate semialdehyde. Reaction R02665. No gene is listed for this step.
6) 2-Amino-3-carboxymuconate semialdehyde <=> Quinolinate. Quinolinate + H2O <=> 2-Amino-3-carboxymuconate semialdehyde (R04293). Non-enzymatic.
7) Quinolinate <=> Nicotinate D-ribonucleotide. Reaction R03348 (U719_11730), as in step 3 of module M00115.
8) Nicotinate D-ribonucleotide <=> Deamino-NAD+. Reaction R03005 (U719_04045), as in step 4 of module M00115.
9) Deamino-NAD+ <=> NAD+. Reaction R00189 (nadE), as in step 5 of module M00115.

Pyrimidine deoxyribonucleotide biosynthesis, UDP => dTTP (module M00938, partly present)
1) UDP <=> dUDP. Reaction R02018 (U719_12665, U719_12655), as in step 7 of module M00053.
2) dUDP <=> dUTP. Reaction R02331 (U719_10205), as in step 8 of module M00053.
3) dUTP <=> dUMP. Reaction R02100. No gene is listed for this step.
4) dUMP <=> dTMP. dUMP + 5,10-Methylenetetrahydrofolate <=> Dihydrofolate + dTMP (R02101, EC 2.1.1.45). Catalysed by thymidylate synthase: U719_09920.
5) dTMP <=> dTDP. ATP + dTMP <=> ADP + dTDP (R02094, EC 2.7.4.9). Catalysed by dTMP kinase: U719_00030.
6) dTDP <=> dTTP. ATP + dTDP <=> ADP + dTTP (R02093, EC 2.7.4.6). Catalysed by nucleoside-diphosphate kinase: U719_10205.

Thiamine biosynthesis, prokaryotes, AIR (+ DXP/glycine) => TMP/TPP (module M00895, partly present)
1) Sulfur-carrier protein <=> Adenylyl-[sulfur-carrier protein]. Reaction R07459. No gene is listed for this step.
2) Adenylyl-[sulfur-carrier protein] <=> Thiocarboxy-[sulfur-carrier protein]. Reaction R07461. No gene is listed for this step.
3) New starting compound: Glycine <=> Iminoglycine. Glycine + Oxygen <=> Iminoglycine + Hydrogen peroxide (R07463, EC 1.4.3.19). Catalysed by glycine oxidase: U719_06145.
4) 1-Deoxy-D-xylulose 5-phosphate + Iminoglycine + Thiocarboxy-[sulfur-carrier protein] <=> 2-[(2R,5Z)-2-Carboxy-4-methylthiazol-5(2H)-ylidene]ethyl phosphate. 1-Deoxy-D-xylulose 5-phosphate + Iminoglycine + Thiocarboxy-[sulfur-carrier protein] <=> 2-[(2R,5Z)-2-Carboxy-4-methylthiazol-5(2H)-ylidene]ethyl phosphate + Sulfur-carrier protein + 2 H2O (R10247, EC 2.8.1.10). Catalysed by thiazole synthase: U719_06155.
5) 2-[(2R,5Z)-2-Carboxy-4-methylthiazol-5(2H)-ylidene]ethyl phosphate <=> 2-(2-Carboxy-4-methylthiazol-5-yl)ethyl phosphate (R09977, EC 5.3.99.10). Catalysed by thiazole tautomerase (transcriptional regulator TenI): U719_06140.
6) New starting compound: Aminoimidazole ribotide <=> 4-Amino-2-methyl-5-(phosphooxymethyl)pyrimidine. Reaction R03472. No gene is listed for this step.
7) 4-Amino-2-methyl-5-(phosphooxymethyl)pyrimidine <=> 4-Amino-5-hydroxymethyl-2-methylpyrimidine diphosphate. Reaction R04509 (U719_02835), as in step 3 of module M00899.
8) 4-Amino-5-hydroxymethyl-2-methylpyrimidine diphosphate + 2-(2-Carboxy-4-methylthiazol-5-yl)ethyl phosphate <=> Thiamin monophosphate. 4-Amino-5-hydroxymethyl-2-methylpyrimidine diphosphate + 2-(2-Carboxy-4-methylthiazol-5-yl)ethyl phosphate <=> Thiamin monophosphate + Diphosphate + CO2 (R10712, EC 2.5.1.3). Catalysed by thiamine-phosphate pyrophosphorylase: U719_02845.
9) Thiamin monophosphate <=> Thiamin diphosphate. Reaction R00617. No gene is listed for this step.

Tryptophan biosynthesis, chorismate => tryptophan (module M00023, partly present)
1) Chorismate <=> Anthranilate. Chorismate + Ammonia <=> Anthranilate + Pyruvate + H2O (R00985, EC 4.1.3.27). Catalysed by anthranilate synthase component I: U719_04830; anthranilate synthase component II: U719_04835. Alternatively: Chorismate + L-Glutamine <=> Anthranilate + Pyruvate + L-Glutamate (R00986, EC 4.1.3.27). Catalysed by anthranilate synthase component I: U719_04830; anthranilate synthase component II: U719_04835.
2) Anthranilate <=> N-(5-Phospho-D-ribosyl)anthranilate. N-(5-Phospho-D-ribosyl)anthranilate + Diphosphate <=> Anthranilate + 5-Phospho-alpha-D-ribose 1-diphosphate (R01073, EC 2.4.2.18). Catalysed by anthranilate phosphoribosyltransferase: U719_04840.
3) N-(5-Phospho-D-ribosyl)anthranilate <=> 1-(2-Carboxyphenylamino)-1-deoxy-D-ribulose 5-phosphate. Reaction R03509. No gene is listed for this step.
4) 1-(2-Carboxyphenylamino)-1-deoxy-D-ribulose 5-phosphate <=> Indoleglycerol phosphate. Reaction R03508. No gene is listed for this step.
5) Indoleglycerol phosphate <=> L-Tryptophan. L-Serine + Indoleglycerol phosphate <=> L-Tryptophan + D-Glyceraldehyde 3-phosphate + H2O (R02722, EC 4.2.1.20). Catalysed by tryptophan synthase alpha chain: U719_04855; tryptophan synthase beta chain: U719_04850.

Adenine ribonucleotide degradation, AMP => Urate (module M00958, partly present)
1) AMP <=> IMP. Reaction R00181. No gene is listed for this step.
2) IMP <=> Inosine. IMP + H2O <=> Inosine + Orthophosphate (R01126, EC 3.1.3.5). Catalysed by 5'-nucleotidase: U719_12840.
3) From the substrate of step 1: AMP <=> Adenosine. AMP + H2O <=> Adenosine + Orthophosphate (R00183, EC 3.1.3.5). Catalysed by 5'-nucleotidase: U719_12840.
4) Adenosine <=> Inosine. Adenosine + H2O <=> Inosine + Ammonia (R01560, EC 3.5.4.4). Catalysed by purine-nucleoside/S-methyl-5'-thioadenosine phosphorylase / adenosine deaminase: U719_11020.
5) Inosine <=> Hypoxanthine. Inosine + Orthophosphate <=> Hypoxanthine + alpha-D-Ribose 1-phosphate (R01863, EC 2.4.2.1). Catalysed by purine-nucleoside phosphorylase: U719_05235; purine-nucleoside phosphorylase: deoD (U719_03085); purine-nucleoside/S-methyl-5'-thioadenosine phosphorylase / adenosine deaminase: U719_11020.
6) Hypoxanthine <=> Xanthine. Reaction R01768 or R01769. No gene is listed for this step.
7) Xanthine <=> Urate. Reaction R02103 or R02107. No gene is listed for this step.

C10-C20 isoprenoid biosynthesis, bacteria (module M00364, partly present)
1) Dimethylallyl diphosphate + Isopentenyl diphosphate <=> Geranyl diphosphate. Dimethylallyl diphosphate + Isopentenyl diphosphate <=> Diphosphate + Geranyl diphosphate (R01658, EC 2.5.1.1). Catalysed by geranylgeranyl diphosphate synthase, type II: U719_04745.
2) Geranyl diphosphate + Isopentenyl diphosphate <=> trans,trans-Farnesyl diphosphate. Geranyl diphosphate + Isopentenyl diphosphate <=> Diphosphate + trans,trans-Farnesyl diphosphate (R02003, EC 2.5.1.10). Catalysed by geranylgeranyl diphosphate synthase, type II: U719_04745.
3) trans,trans-Farnesyl diphosphate + Isopentenyl diphosphate <=> Geranylgeranyl diphosphate. trans,trans-Farnesyl diphosphate + Isopentenyl diphosphate <=> Diphosphate + Geranylgeranyl diphosphate (R02061, EC 2.5.1.29). Catalysed by geranylgeranyl diphosphate synthase, type II: U719_04745.

Ketone body biosynthesis, acetyl-CoA => acetoacetate/3-hydroxybutyrate/acetone (module M00088, partly present)
1) Acetyl-CoA <=> Acetoacetyl-CoA. 2 Acetyl-CoA <=> CoA + Acetoacetyl-CoA (R00238, EC 2.3.1.16, 2.3.1.9). Catalysed by acetyl-CoA C-acetyltransferase: U719_06010; acetyl-CoA acyltransferase: U719_12945.
2) Acetoacetyl-CoA + Acetyl-CoA <=> (S)-3-Hydroxy-3-methylglutaryl-CoA. Reaction R01978. No gene is listed for this step.
3) (S)-3-Hydroxy-3-methylglutaryl-CoA <=> Acetoacetate + Acetyl-CoA. Reaction R01360. No gene is listed for this step.
4) Acetoacetate <=> (R)-3-Hydroxybutanoate. (R)-3-Hydroxybutanoate + NAD+ <=> Acetoacetate + NADH + H+ (R01361, EC 1.1.1.30). Catalysed by 3-hydroxybutyrate dehydrogenase: U719_06005, U719_15585.
5) From the product of step 3: Acetoacetate <=> Acetone. Acetoacetate <=> Acetone + CO2 (R01366, EC 4.1.1.4). Catalysed by acetoacetate decarboxylase: U719_06385.

Betaine degradation, bacteria, betaine => pyruvate (module M00975, partly present)
1) Betaine <=> N,N-Dimethylglycine. Reaction R13016. No gene is listed for this step.
2) N,N-Dimethylglycine <=> Sarcosine. Reaction R01564 or R01565 or R13028. No gene is listed for this step.
3) Sarcosine <=> Glycine. Sarcosine + H2O + Oxygen <=> Glycine + Formaldehyde + Hydrogen peroxide (R00610, EC 1.5.3.1). Catalysed by sarcosine oxidase: U719_07010.
4) Glycine <=> L-Serine. Reaction R00945 (U719_14685), as in step 1 of module M00140.
5) L-Serine <=> Pyruvate. L-Serine <=> Pyruvate + Ammonia (R00220, EC 4.3.1.17). Catalysed by L-serine dehydratase: U719_10795, U719_10800.

GDP-D-Rha4N biosynthesis, Fru-6P => GDP-D-Rha4N (module M01006, partly present)
1) D-Fructose 6-phosphate <=> D-Mannose 6-phosphate. D-Mannose 6-phosphate <=> D-Fructose 6-phosphate (R00772, EC 5.3.1.8). Catalysed by mannose-6-phosphate isomerase: U719_00860.
2) D-Mannose 6-phosphate <=> D-Mannose 1-phosphate. Reaction R01818. No gene is listed for this step.
3) D-Mannose 1-phosphate <=> GDP-mannose. GTP + D-Mannose 1-phosphate <=> Diphosphate + GDP-mannose (R00885, EC 2.7.7.13). Catalysed by mannose-1-phosphate guanylyltransferase: U719_00865.
4) GDP-mannose <=> GDP-4-dehydro-6-deoxy-D-mannose. Reaction R00888. No gene is listed for this step.
5) GDP-4-dehydro-6-deoxy-D-mannose <=> GDP-4-amino-4,6-dideoxy-alpha-D-mannose. GDP-4-amino-4,6-dideoxy-alpha-D-mannose + 2-Oxoglutarate <=> GDP-4-dehydro-6-deoxy-D-mannose + L-Glutamate (R10460, EC 2.6.1.102). Catalysed by perosamine synthetase: U719_13440.

CMP-Pse5Ac7Ac biosynthesis, UDP-GlcNAc => CMP-Pse5Ac7Ac (module M01007, partly present)
1) UDP-N-acetyl-alpha-D-glucosamine <=> UDP-2-acetamido-2,6-dideoxy-beta-L-arabino-hexos-4-ulose. UDP-N-acetyl-alpha-D-glucosamine <=> UDP-2-acetamido-2,6-dideoxy-beta-L-arabino-hexos-4-ulose + H2O (R09697, EC 4.2.1.115). Catalysed by UDP-N-acetylglucosamine 4,6-dehydratase: U719_13445.
2) UDP-2-acetamido-2,6-dideoxy-beta-L-arabino-hexos-4-ulose <=> UDP-4-amino-4,6-dideoxy-N-acetyl-beta-L-altrosamine. Reaction R09825. No gene is listed for this step.
3) UDP-4-amino-4,6-dideoxy-N-acetyl-beta-L-altrosamine <=> UDP-2,4-bis(acetamido)-2,4,6-trideoxy-beta-L-altropyranose. Reaction R09842. No gene is listed for this step.
4) UDP-2,4-bis(acetamido)-2,4,6-trideoxy-beta-L-altropyranose <=> 2,4-Bis(acetamido)-2,4,6-trideoxy-beta-L-altropyranose. UDP-2,4-bis(acetamido)-2,4,6-trideoxy-beta-L-altropyranose + H2O <=> 2,4-Bis(acetamido)-2,4,6-trideoxy-beta-L-altropyranose + UDP (R09834, EC 3.6.1.57). Catalysed by UDP-2,4-diacetamido-2,4,6-trideoxy-beta-L-altropyranose hydrolase: U719_13430.
5) 2,4-Bis(acetamido)-2,4,6-trideoxy-beta-L-altropyranose <=> Pseudaminic acid. 2,4-Bis(acetamido)-2,4,6-trideoxy-beta-L-altropyranose + Phosphoenolpyruvate + H2O <=> Pseudaminic acid + Orthophosphate (R09841, EC 2.5.1.97). Catalysed by pseudaminic acid synthase: U719_13415.
6) Pseudaminic acid <=> CMP-pseudaminic acid. Reaction R09843. No gene is listed for this step.

Serine biosynthesis, glycerate-3P => serine (module M00020, partly present)
1) 3-Phospho-D-glycerate <=> 3-Phosphonooxypyruvate. 3-Phospho-D-glycerate + NAD+ <=> 3-Phosphonooxypyruvate + NADH + H+ (R01513, EC 1.1.1.95). Catalysed by D-3-phosphoglycerate dehydrogenase / 2-oxoglutarate reductase: U719_09645.
2) 3-Phosphonooxypyruvate <=> O-Phospho-L-serine. O-Phospho-L-serine + 2-Oxoglutarate <=> 3-Phosphonooxypyruvate + L-Glutamate (R04173, EC 2.6.1.52). Catalysed by phosphoserine aminotransferase: U719_09640.
3) O-Phospho-L-serine <=> L-Serine. Reaction R00582. No gene is listed for this step.

Glycogen degradation, glycogen => glucose-6P (module M00855, partly present)
1) Starch <=> D-Glucose 1-phosphate. Starch + Orthophosphate <=> Amylose + D-Glucose 1-phosphate (R02111, EC 2.4.1.1). Catalysed by glycogen phosphorylase: U719_03580; pullulanase: U719_04275, U719_12525, U719_15575.
2) D-Glucose 1-phosphate <=> D-Glucose 6-phosphate (R08639, EC 5.4.2.2). Catalysed by phosphoglucomutase: U719_03590.

Guanine ribonucleotide degradation, GMP => Urate (module M00959, partly present)
1) GMP <=> Guanosine. GMP + H2O <=> Guanosine + Orthophosphate (R01227, EC 3.1.3.5). Catalysed by 5'-nucleotidase: U719_12840.
2) Guanosine <=> Guanine. Guanosine + Orthophosphate <=> Guanine + alpha-D-Ribose 1-phosphate (R02147, EC 2.4.2.1). Catalysed by purine-nucleoside phosphorylase: U719_05235; purine-nucleoside phosphorylase: deoD; purine-nucleoside/S-methyl-5'-thioadenosine phosphorylase / adenosine deaminase: U719_11020.
3) Guanine <=> Xanthine. Reaction R01676. No gene is listed for this step.
4) Xanthine <=> Urate. Reaction R02103 or R02107. No gene is listed for this step.

UDP-GalNAcA biosynthesis, UDP-GlcNAc => UDP-GalNAcA (module M01036, partly present)
1) UDP-N-acetyl-alpha-D-glucosamine <=> UDP-N-acetyl-2-amino-2-deoxy-D-glucuronate. UDP-N-acetyl-alpha-D-glucosamine + 2 NAD+ + H2O <=> UDP-N-acetyl-2-amino-2-deoxy-D-glucuronate + 2 NADH + 2 H+ (R00421, EC 1.1.1.136). Catalysed by UDP-N-acetyl-D-glucosamine/UDP-N-acetyl-D-galactosamine dehydrogenase: U719_14100.
2) UDP-N-acetyl-2-amino-2-deoxy-D-glucuronate <=> UDP-N-acetyl-D-galactosaminuronic acid. Reaction R08706. No gene is listed for this step.
3) From the substrate of step 1: UDP-N-acetyl-alpha-D-glucosamine <=> UDP-N-acetyl-D-galactosamine. Reaction R00418. No gene is listed for this step.
4) UDP-N-acetyl-D-galactosamine <=> UDP-N-acetyl-D-galactosaminuronic acid. UDP-N-acetyl-D-galactosamine + 2 NAD+ + H2O <=> UDP-N-acetyl-D-galactosaminuronic acid + 2 NADH + 2 H+ (R06894, EC 1.1.1.-). Catalysed by UDP-N-acetyl-D-glucosamine/UDP-N-acetyl-D-galactosamine dehydrogenase: U719_14100.

Further reactions
(S)-3-Hydroxyhexadecanoyl-CoA <=> 3-Oxopalmitoyl-CoA. (S)-3-Hydroxyhexadecanoyl-CoA + NAD+ <=> 3-Oxopalmitoyl-CoA + NADH + H+ (R04737, EC 1.1.1.35). Catalysed by 3-hydroxyacyl-CoA dehydrogenase: U719_12950.
3-Oxopalmitoyl-CoA <=> Tetradecanoyl-CoA + Acetyl-CoA. Tetradecanoyl-CoA + Acetyl-CoA <=> CoA + 3-Oxopalmitoyl-CoA (R03991, EC 2.3.1.16). Catalysed by acetyl-CoA acyltransferase: U719_12945.
(S)-3-Hydroxytetradecanoyl-CoA <=> 3-Oxotetradecanoyl-CoA. (S)-3-Hydroxytetradecanoyl-CoA + NAD+ <=> 3-Oxotetradecanoyl-CoA + NADH (R04739, EC 1.1.1.35). Catalysed by 3-hydroxyacyl-CoA dehydrogenase: U719_12950.
3-Oxotetradecanoyl-CoA <=> Lauroyl-CoA + Acetyl-CoA. Lauroyl-CoA + Acetyl-CoA <=> CoA + 3-Oxotetradecanoyl-CoA (R03858, EC 2.3.1.16). Catalysed by acetyl-CoA acyltransferase: U719_12945.
(S)-3-Hydroxydodecanoyl-CoA <=> 3-Oxododecanoyl-CoA. (S)-3-Hydroxydodecanoyl-CoA + NAD+ <=> 3-Oxododecanoyl-CoA + NADH + H+ (R04741, EC 1.1.1.35). Catalysed by 3-hydroxyacyl-CoA dehydrogenase: U719_12950.
3-Oxododecanoyl-CoA <=> Decanoyl-CoA + Acetyl-CoA. Decanoyl-CoA + Acetyl-CoA <=> CoA + 3-Oxododecanoyl-CoA (R04742, EC 2.3.1.16). Catalysed by acetyl-CoA acyltransferase: U719_12945.
(S)-Hydroxydecanoyl-CoA <=> 3-Oxodecanoyl-CoA. (S)-Hydroxydecanoyl-CoA + NAD+ <=> 3-Oxodecanoyl-CoA + NADH + H+ (R04743, EC 1.1.1.35). Catalysed by 3-hydroxyacyl-CoA dehydrogenase: U719_12950.
3-Oxodecanoyl-CoA <=> Octanoyl-CoA + Acetyl-CoA. Octanoyl-CoA + Acetyl-CoA <=> CoA + 3-Oxodecanoyl-CoA (R03778, EC 2.3.1.16). Catalysed by acetyl-CoA acyltransferase: U719_12945.
(S)-3-Hydroxyoctanoyl-CoA <=> 3-Oxooctanoyl-CoA. (S)-3-Hydroxyoctanoyl-CoA + NAD+ <=> 3-Oxooctanoyl-CoA + NADH + H+ (R04745, EC 1.1.1.35). Catalysed by 3-hydroxyacyl-CoA dehydrogenase: U719_12950.
3-Oxooctanoyl-CoA <=> Hexanoyl-CoA + Acetyl-CoA. Hexanoyl-CoA + Acetyl-CoA <=> CoA + 3-Oxooctanoyl-CoA (R04747, EC 2.3.1.16). Catalysed by acetyl-CoA acyltransferase: U719_12945.
(S)-Hydroxyhexanoyl-CoA <=> 3-Oxohexanoyl-CoA. (S)-Hydroxyhexanoyl-CoA + NAD+ <=> 3-Oxohexanoyl-CoA + NADH + H+ (R04748, EC 1.1.1.35). Catalysed by 3-hydroxyacyl-CoA dehydrogenase: U719_12950.
3-Oxohexanoyl-CoA <=> Butanoyl-CoA + Acetyl-CoA. Acetyl-CoA + Butanoyl-CoA <=> CoA + 3-Oxohexanoyl-CoA (R01177, EC 2.3.1.16, 2.3.1.9). Catalysed by acetyl-CoA C-acetyltransferase: U719_06010; acetyl-CoA acyltransferase: U719_12945.
Crotonoyl-CoA <=> (S)-3-Hydroxybutanoyl-CoA. (S)-3-Hydroxybutanoyl-CoA <=> Crotonoyl-CoA + H2O (R03026, EC 4.2.1.150). Catalysed by short-chain-enoyl-CoA hydratase: U719_02045.
(S)-3-Hydroxybutanoyl-CoA <=> Acetoacetyl-CoA. (S)-3-Hydroxybutanoyl-CoA + NAD+ <=> Acetoacetyl-CoA + NADH + H+ (R01975, EC 1.1.1.35). Catalysed by 3-hydroxyacyl-CoA dehydrogenase: U719_12950.
Propenoyl-CoA <=> Propanoyl-CoA. Propanoyl-CoA + NADP+ <=> Propenoyl-CoA + NADPH + H+ (R00919, EC 1.3.1.-). Catalysed by acrylyl-CoA reductase (NADPH): U719_16015.
